P1_G9 (Mvgnu/glyclact): penicillin breakdown
Organism: an organism or community that the file does not name
3 reactions and 4 genes.
The model file names no subsystems; reactions are grouped by the subsystem or pathway that their identifiers have in BiGG, VMH, KEGG or MetaCyc, so a group may be only a fragment of its pathway.

reaction | equation | compartment | EC | gene rule | PMID
6 aminopenicillanic acid transport via outer membrane porin | 6 Aminopenicillanic acid [extracellular space] <-> 6 Aminopenicillanic acid [periplasm] | several | - | IAELPNJJ_00526 or IAELPNJJ_01279 or IAELPNJJ_01926 or IAELPNJJ_02221 | -
Penicillin Amidase | H2O + Penicillin G C16H18N2O4S <-> 6 Aminopenicillanic acid + Phenylacetic acid | periplasm | 3.5.1.11 | - | -
Penicillin transport via outer membrane porin | Penicillin G C16H18N2O4S [extracellular space] <-> Penicillin G C16H18N2O4S [periplasm] | several | - | IAELPNJJ_00526 or IAELPNJJ_01279 or IAELPNJJ_01926 or IAELPNJJ_02221 | -